Cysteine and methionine metabolism in Marinitoga piezophila KA3
Subsystem of KBase model GCF_000255135.1, a genome-scale metabolic model of Marinitoga piezophila KA3. It holds 9 reactions and 11 genes.
The model file names no subsystems; reactions are grouped by the subsystem or pathway that their identifiers have in BiGG, VMH, KEGG or MetaCyc, so a group may be only a fragment of its pathway.

1. 5-Methylthio-5-deoxy-D-ribose-1-phosphate ketol-isomerase, EC 5.3.1.23
   methylthioribose-1-phosphate ⇌ methylthioribulose-1-phosphate  (cytosol)
   Genes: MARPI_RS07920
   KEGG R04420

2. S-Adenosyl-L-homocysteine hydrolase, EC 3.3.1.1
   H2O + S-Adenosyl-homocysteine ⇌ Homocysteine + Adenosine  (cytosol)
   Genes: MARPI_RS04905
   KEGG R00192

3. 5-Methyltetrahydrofolate:L-homocysteine S-methyltransferase, EC 2.1.1.13
   Homocysteine + 5-Methyltetrahydrofolate ⇌ L-Methionine + Tetrahydrofolate  (cytosol)
   Genes: MARPI_RS07715 or MARPI_RS07720
   KEGG R00946

4. ATP:L-methionine S-adenosyltransferase, EC 2.5.1.6
   H2O + ATP + L-Methionine → Phosphate + PPi + S-Adenosyl-L-methionine + H+  (cytosol)
   Genes: MARPI_RS05380
   KEGG R00177

5. S-adenosyl-L-methionine carboxy-lyase [(5-deoxy-5-adenosyl)(3-aminopropyl)methylsulfonium-forming], EC 4.1.1.50
   S-Adenosyl-L-methionine + H+ → CO2 + S-Adenosylmethioninamine  (cytosol)
   Genes: MARPI_RS07075
   KEGG R00178

6. S-Adenosylmethioninamine:putrescine 3-aminopropyltransferase, EC 2.5.1.16
   Putrescine + S-Adenosylmethioninamine → H+ + 5-Methylthioadenosine + Spermidine  (cytosol)
   Genes: MARPI_RS07080
   KEGG R01920

7. L-methionine:oxidized-thioredoxin S-oxidoreductase, EC 1.8.4.13, 1.8.4.14
   H2O + L-Methionine + trdox ⇌ L-Methionine S-oxide + trdrd  (cytosol)
   Genes: MARPI_RS00015
   KEGG R02025

8. O3-acetyl-L-serine:hydrogen-sulfide 2-amino-2-carboxyethyltransferase, EC 2.5.1.47, 2.5.1.65
   H2S + O-Acetyl-L-serine → Acetate + L-Cysteine  (cytosol)
   Genes: MARPI_RS05460 and MARPI_RS04695
   KEGG R00897

9. L-Cysteine hydrogen-sulfide-lyase (deaminating; pyruvate-forming), EC 4.1.99.1, 4.4.1.1, 4.4.1.28
   H2O + L-Cysteine ⇌ NH3 + Pyruvate + H+ + H2S  (cytosol)
   Genes: MARPI_RS07260
   KEGG R00782

Genes: MARPI_RS05460, MARPI_RS04695, MARPI_RS07920, MARPI_RS07260, MARPI_RS05380, MARPI_RS00015, MARPI_RS07715, MARPI_RS07720, MARPI_RS07080, MARPI_RS04905, MARPI_RS07075